Ubiquinone and other terpenoid-quinone biosynthesis in Limosilactobacillus fermentum
Subsystem of Lactobacillus fermentum strain SNUV175 (Tjmoutinho/Lactobacillus), a genome-scale metabolic model of Limosilactobacillus fermentum. It holds 10 reactions and 8 genes.
The model file names no subsystems; reactions are grouped by the subsystem or pathway that their identifiers have in BiGG, VMH, KEGG or MetaCyc, so a group may be only a fragment of its pathway.

reaction | equation | compartment | EC | gene rule | PMID
L-Tyrosine:2-oxoglutarate aminotransferase | 2-Oxoglutarate + L-Tyrosine ⇌ L-Glutamate + p-hydroxyphenylpyruvate | cytosol | 2.6.1.1, 2.6.1.5, 2.6.1.57 | (1613_._127_._peg_._1952 or 1613_._127_._peg_._2006 or 1613_._127_._peg_._2177 or 1613_._127_._peg_._740) or 1613_._127_._peg_._1952 or 1613_._127_._peg_._99 | -
(1R,6R)-6-hydroxy-2-succinylcyclohexa-2,4-diene-1-carboxylate hydrolyase (2-succinylbenzoate-forming) | SHCHC → H2O + Succinylbenzoate | cytosol | 4.2.1.113 | 1613_._127_._peg_._1287 | -
O-Succinylbenzoate:CoA ligase (AMP-forming) | ATP + CoA + Succinylbenzoate → PPi + AMP + H+ + Succinylbenzoyl-CoA | cytosol | 6.2.1.26 | 1613_._127_._peg_._2101 | -
4-(2-carboxyphenyl)-4-oxobutanoyl-CoA dehydratase (cyclizing) | H+ + Succinylbenzoyl-CoA → H2O + 1,4-Dihydroxy-2-naphthoyl-CoA | cytosol | 4.1.3.36 | 1613_._127_._peg_._2102 | -
all-trans-octaprenyl-diphosphate:4-hydroxybenzoate 3-octaprenyltransferase | 4-Hydroxybenzoate + Farnesylfarnesylgeraniol → PPi + H+ + 3-Octaprenyl-4-hydroxybenzoate | cytosol | 2.5.1.-, 2.5.1.39 | - | -
3-octaprenyl-4-hydroxybenzoate carboxy-lyase | H+ + 3-Octaprenyl-4-hydroxybenzoate → CO2 + 2-Octaprenylphenol | cytosol | 4.1.1.- | - | -
rxn03397_c | S-Adenosyl-L-methionine + 2-Octaprenyl-6-methoxy-1,4-benzoquinone → S-Adenosyl-homocysteine + H+ + 2-Octaprenyl-3-methyl-6-methoxy-1,4-benzoquinone | cytosol | 2.1.1.201 | - | -
2-Octaprenyl-3-methyl-6-methoxy-1,4-benzoquinone ,NADPH2:oxygen oxidoreductase | NADPH + O2 + H+ + 2-Octaprenyl-3-methyl-6-methoxy-1,4-benzoquinone → H2O + NADP + 2-Octaprenyl-3-methyl-5-hydroxy-6-methoxy-1,4-benzoquinone | cytosol | 1.14.13.- | - | -
3-demethylubiquinone-9 3-o-methyltransferase | S-Adenosyl-L-methionine + 2-Octaprenyl-3-methyl-5-hydroxy-6-methoxy-1,4-benzoquinone → S-Adenosyl-homocysteine + H+ + Ubiquinone-8 | cytosol | 2.1.1.64 | - | -
S-adenosyl-L-methionine:3-(all-trans-octaprenyl)benzene-1,2-diol 2-O-methyltransferase | S-Adenosyl-L-methionine + 2-Octaprenyl-6-hydroxyphenol → S-Adenosyl-homocysteine + H+ + 2-Octaprenyl-6-methoxyphenol | cytosol | 2.1.1.222 | - | -